One subsystem of B_xylanisolvens (behzadk/ParaGEM), a genome-scale metabolic model of an organism or community that the file does not name: 12 reactions and 7 genes.
The model file names no subsystems; reactions are grouped by the subsystem or pathway that their identifiers have in BiGG, VMH, KEGG or MetaCyc, so a group may be only a fragment of its pathway.

reaction | equation | compartment | EC | gene rule | PMID
N-Acetylneuraminate pyruvate-lyase | N-Acetyl-D-mannosamine + H2O + Phosphoenolpyruvate → N-Acetylneuraminate + Phosphate | cytosol | 2.5.1.56 | - | -
Murein D,D-carboxypeptidase (murein5p3p) (periplasm) | H2O + Two linked disacharide pentapeptide and tripeptide murein units (uncrosslinked, middle of chain) → D-Alanine + Two linked disacharide tetrapeptide and tripeptide murein units (uncrosslinked, middle of chain) | periplasm | 3.4.16.4 | EIY86212_1 | -
Murein polymerizing transglycosylase | 2 Undecaprenyl-diphospho-N-acetylmuramoyl-(N-acetylglucosamine)-L-ala-D-glu-meso-2,6-diaminopimeloyl-D-ala-D-ala [cytosol] → 2 H+ [cytosol] + 2 Undecaprenyl diphosphate [cytosol] + Two linked disacharide pentapeptide murein units (uncrosslinked, middle of chain) [periplasm] | several | - | EIY85390_1 or EIY86872_1 or EIY86983_1 or EIY87467_1 | -
Murein crosslinking transpeptidase 1A:(A2pm->D-ala) (periplasm) | Two linked disacharide pentapeptide murein units (uncrosslinked, middle of chain) → D-Alanine + Two disacharide linked murein units, pentapeptide crosslinked tetrapeptide (A2pm->D-ala) (middle of chain) | periplasm | - | EIY85273_1 or EIY86983_1 | -
Murein D,D-carboxypeptidase (murein5px4p) (periplasm) | H2O + Two disacharide linked murein units, pentapeptide crosslinked tetrapeptide (A2pm->D-ala) (middle of chain) → D-Alanine + Two disacharide linked murein units, tetrapeptide corsslinked tetrapeptide (A2pm->D-ala) (middle of chain) | periplasm | 3.4.16.4 | EIY86212_1 | -
Murein crosslinking transpeptidase 1B:(A2pm->A2pm) (periplasm) | Two linked disacharide pentapeptide murein units (uncrosslinked, middle of chain) → D-Alanyl-D-alanine + Two disacharide linked murein units, pentapeptide corsslinked tripeptide (A2pm->A2pm) (middle of chain) | periplasm | - | EIY85273_1 or EIY86983_1 | -
Murein L,D-carboxypeptidase (murein5px3p) (periplasm) | H2O + Two disacharide linked murein units, pentapeptide corsslinked tripeptide (A2pm->A2pm) (middle of chain) → D-Alanyl-D-alanine + Two disacharide linked murein units, tripeptide crosslinked tripeptide (A2pm->A2pm) (middle of chain) | periplasm | 3.4.17.13 | - | -
Murein D,D-carboxypeptidase (murein5p5p) (periplasm) | H2O + Two linked disacharide pentapeptide murein units (uncrosslinked, middle of chain) → D-Alanine + Two linked disacharide pentapeptide and tetrapeptide murein units (uncrosslinked, middle of chain) | periplasm | 3.4.16.4 | EIY86212_1 | -
Murein D,D-carboxypeptidase (murein5p4p) (periplasm) | H2O + Two linked disacharide pentapeptide and tetrapeptide murein units (uncrosslinked, middle of chain) → D-Alanine + Two linked disacharide tetrapeptide murein units (uncrosslinked, middle of chain) | periplasm | 3.4.16.4 | EIY86212_1 | -
Murein polymerizing transglycosylase 2 (three linked units) | Undecaprenyl-diphospho-N-acetylmuramoyl-(N-acetylglucosamine)-L-ala-D-glu-meso-2,6-diaminopimeloyl-D-ala-D-ala [cytosol] + Two linked disacharide pentapeptide murein units (uncrosslinked, middle of chain) [periplasm] → H+ [cytosol] + Undecaprenyl diphosphate [cytosol] + Three linked disacharide pentapeptide murein units (uncrosslinked, middle of chain) [periplasm] | several | - | EIY84144_1 or EIY86983_1 or EIY87467_1 | -
Murein crosslinking transpeptidase 1A:(A2pm->D-ala) (periplasm) | Three linked disacharide pentapeptide murein units (uncrosslinked, middle of chain) → 2 D-Alanine + Three disacharide linked murein units (pentapeptide crosslinked tetrapeptide (A2pm->D-ala) tetrapeptide corsslinked tetrapeptide (A2pm->D-ala)) (middle of chain) | periplasm | - | EIY85273_1 or EIY86983_1 | -
Murein D,D-carboxypeptidase (murein5px4px4p) (periplasm) | H2O + Three disacharide linked murein units (pentapeptide crosslinked tetrapeptide (A2pm->D-ala) tetrapeptide corsslinked tetrapeptide (A2pm->D-ala)) (middle of chain) → D-Alanine + Three disacharide linked murein units (tetrapeptide crosslinked tetrapeptide (A2pm->D-ala) & tetrapeptide corsslinked tetrapeptide (A2pm->D-ala)) (middle of chain) | periplasm | 3.4.16.4 | EIY86212_1 | -

Genes: EIY85273_1, EIY86983_1, EIY86212_1, EIY85390_1, EIY86872_1, EIY87467_1, EIY84144_1

Subsystem: Murein Biosynthesis